Anaerostipes caccae DSM 14662 (cgj-tang/MAMBO_MCMC_run): Pentose phosphate pathway
Organism: Anaerostipes caccae L1-92
11 reactions and 48 genes.
The model file names no subsystems; reactions are grouped by the subsystem or pathway that their identifiers have in BiGG, VMH, KEGG or MetaCyc, so a group may be only a fragment of its pathway.

reaction | equation | compartment | EC | gene rule | PMID
EDA_R: 2-dehydro-3-deoxy-D-gluconate-6-phosphate | 2-Dehydro-3-deoxy-D-gluconate 6-phosphate ⇌ Glyceraldehyde 3-phosphate + pyruvate | cytosol | 4.1.2.14 | 411490.6.peg.2141 [g319] or 411490.6.peg.3328 [g320] | -
DRPAr: 2-Deoxy-D-ribose-5-phosphate acetaldehyde-lyase | 2-deoxy-D-ribose 5-phosphate(2-) ⇌ acetaldehyde + Glyceraldehyde 3-phosphate | cytosol | 4.1.2.4 | 0000000.0.peg.1957 [g301] or 0000000.0.peg.204 [g302] or 0000000.0.peg.2048 [g303] or 0000000.0.peg.557 [g304] or 0000000.0.peg.590 [g305] | -
TALA: transaldolase | Glyceraldehyde 3-phosphate + Sedoheptulose 7-phosphate ⇌ D-Erythrose 4-phosphate + D-Fructose 6-phosphate | cytosol | 2.2.1.2 | 411490.6.peg.1074 [g839] or 411490.6.peg.1611 [g840] or 411490.6.peg.2453 [g841] or 411490.6.peg.2455 [g842] or 411490.6.peg.3135 [g843] or 411490.6.peg.509 [g844] or 411490.6.peg.68 [g845] or 411490.6.peg.725 [g846] | -
FBA3: Sedoheptulose 1,7-bisphosphate D-glyceraldehyde-3-phosphate-lyase | Sedoheptulose 1,7-bisphosphate ⇌ Dihydroxyacetone phosphate + D-Erythrose 4-phosphate | cytosol | 4.1.2.13 | (0000000.0.peg.1371 [g331] and 0000000.0.peg.2817 [g332]) or 0000000.0.peg.1428 [g333] or 0000000.0.peg.1965 [g334] or 0000000.0.peg.2049 [g335] or (0000000.0.peg.2178 [g336] and 0000000.0.peg.750 [g337]) or 0000000.0.peg.2440 [g338] or 0000000.0.peg.266 [g339] or 0000000.0.peg.2721 [g340] or 0000000.0.peg.3148 [g341] or 0000000.0.peg.3174 [g342] or (0000000.0.peg.59 [g343] and 0000000.0.peg.636 [g344]) or 0000000.0.peg.644 [g345] or 0000000.0.peg.872 [g346] or 0000000.0.peg.926 [g347] | -
TKT2: transketolase | D-Erythrose 4-phosphate + D-xylulose 5-phosphate(2-) ⇌ D-Fructose 6-phosphate + Glyceraldehyde 3-phosphate | cytosol | 2.2.1.1 | (411490.6.peg.1072 [g873] and 411490.6.peg.1073 [g874]) or (411490.6.peg.1911 [g875] and 411490.6.peg.1912 [g876]) | -
TKT1: transketolase | alpha-D-Ribose 5-phosphate + D-xylulose 5-phosphate(2-) ⇌ Glyceraldehyde 3-phosphate + Sedoheptulose 7-phosphate | cytosol | 2.2.1.1 | (411490.6.peg.1072 [g873] and 411490.6.peg.1073 [g874]) or (411490.6.peg.1911 [g875] and 411490.6.peg.1912 [g876]) | -
PFK_3: ATPSedoheptulose 7-phosphate 1-phosphotransferase | ATP + Sedoheptulose 7-phosphate → ADP + H+ + Sedoheptulose 1,7-bisphosphate | cytosol | 2.7.1.11 | 0000000.0.peg.3318 [g691] or 0000000.0.peg.652 [g695] | -
G6PI: alpha-D-Glucose 6-phosphate ketol-isomerase | D-Glucose 6-phosphate ⇌ beta-D-glucose 6-phosphate | cytosol | 5.3.1.9 | 0000000.0.peg.2641 [g390] | -
RPI: ribose-5-phosphate isomerase | alpha-D-Ribose 5-phosphate ⇌ D-ribulose 5-phosphate(2-) | cytosol | 5.3.1.6 | 411490.6.peg.2097 [g789] or 411490.6.peg.2506 [g790] or 411490.6.peg.920 [g791] | -
RPE: ribulose 5-phosphate 3-epimerase | D-ribulose 5-phosphate(2-) ⇌ D-xylulose 5-phosphate(2-) | cytosol | 5.1.3.1 | 0000000.0.peg.1044 [g784] or (0000000.0.peg.1949 [g785] and 0000000.0.peg.58 [g786]) or 0000000.0.peg.731 [g787] or 0000000.0.peg.867 [g788] | -
r0570: 2-Deoxy-D-ribose 1-phosphate 1,5-phosphomutase Pentose phosphate pathway EC:5.4.2.7 | 2-Deoxy-D-ribose 1-phosphate ⇌ 2-deoxy-D-ribose 5-phosphate(2-) | cytosol | 5.4.2.7 | 0000000.0.peg.1674 [g739] | -